Biosynthesis of secondary metabolites - Acetohalobium arabaticum (part 2 of 2)
KEGG pathway aar01110
Organism: Acetohalobium arabaticum (Prokaryotes > Bacteria > Clostridia > Acetohalobium)
Genes are placed on KEGG's reference pathway by orthology. The organism may not use every step.

## Further reactions
  L-Methionine <=> S-Adenosyl-L-methionine. Orthophosphate + Diphosphate + S-Adenosyl-L-methionine <=> ATP + L-Methionine + H2O (R00177, EC 2.5.1.6). Catalysed by S-adenosylmethionine synthetase: Acear_1444.
  Acetyl-CoA + Oxaloacetate <=> Citrate. Citrate + CoA <=> Acetyl-CoA + H2O + Oxaloacetate (R00351, EC 2.3.3.5). Catalysed by 2-methylcitrate synthase: Acear_0522.
  Citrate <=> cis-Aconitate. Citrate <=> cis-Aconitate + H2O (R01325, EC 4.2.1.3). Catalysed by aconitate hydratase 2 / 2-methylisocitrate dehydratase: Acear_2049.
  cis-Aconitate <=> Isocitrate. Isocitrate <=> cis-Aconitate + H2O (R01900, EC 4.2.1.3). Catalysed by aconitate hydratase 2 / 2-methylisocitrate dehydratase: Acear_2049.
  Chorismate <=> Prephenate (R01715, EC 5.4.99.5). Catalysed by chorismate mutase: Acear_1027; chorismate mutase: Acear_1068.
  Phenylpyruvate <=> L-Phenylalanine. L-Phenylalanine + 2-Oxoglutarate <=> Phenylpyruvate + L-Glutamate (R00694, EC 2.6.1.1, 2.6.1.9). Catalysed by aspartate aminotransferase: Acear_1878; histidinol-phosphate aminotransferase: Acear_1028, Acear_1211.
  Siroheme <=> 12,18-Didecarboxysiroheme. Siroheme <=> 12,18-Didecarboxysiroheme + 2 CO2 (R12000, EC 4.1.1.111). Catalysed by siroheme decarboxylase: Acear_0546, Acear_0547.
  L-Ornithine <=> D-Ornithine (R00672, EC 5.1.1.12). Catalysed by ornithine racemase: Acear_1717.
  L-Glutamate + L-Cysteine => gamma-L-Glutamyl-L-cysteine. ATP + L-Glutamate + L-Cysteine <=> ADP + Orthophosphate + gamma-L-Glutamyl-L-cysteine (R00894, EC 6.3.2.2). Catalysed by glutamate---cysteine ligase: Acear_1313.
  trans,trans-Farnesyl diphosphate <=> di-trans,poly-cis-Undecaprenyl diphosphate. trans,trans-Farnesyl diphosphate + 8 Isopentenyl diphosphate <=> di-trans,poly-cis-Undecaprenyl diphosphate + 8 Diphosphate (R06447, EC 2.5.1.31). Catalysed by undecaprenyl diphosphate synthase: Acear_1608, Acear_1842.
  Acyl-carrier protein + Malonyl-CoA <=> Malonyl-[acyl-carrier protein]. Malonyl-CoA + Acyl-carrier protein <=> CoA + Malonyl-[acyl-carrier protein] (R01626, EC 2.3.1.39). Catalysed by [acyl-carrier-protein] S-malonyltransferase: Acear_1015.
  Acetyl-CoA <=> Malonyl-CoA. ATP + Acetyl-CoA + HCO3- <=> ADP + Orthophosphate + Malonyl-CoA (R00742, EC 6.4.1.2). Catalysed by acetyl-CoA carboxylase, biotin carboxylase subunit: biotin carboxylase (Acear_1743); acetyl-CoA carboxylase carboxyl transferase subunit alpha: Acear_1862; acetyl-CoA carboxylase carboxyl transferase subunit beta: Acear_1863.
  Malonyl-CoA <=> Dodecanoyl-[acyl-carrier protein]. Malonyl-CoA + Acetyl-CoA <=> Dodecanoyl-[acyl-carrier protein] (R11671). Catalysed by 3-oxoacyl-[acyl-carrier protein] reductase: Acear_1016; [acyl-carrier-protein] S-malonyltransferase: Acear_1015.
  L-Aspartate <=> Oxaloacetate. L-Aspartate + 2-Oxoglutarate <=> Oxaloacetate + L-Glutamate (R00355, EC 2.6.1.1). Catalysed by aspartate aminotransferase: Acear_1878.
  Pyruvate <=> Phosphoenolpyruvate. ATP + Pyruvate <=> ADP + Phosphoenolpyruvate (R00200, EC 2.7.1.40). Catalysed by pyruvate kinase: Acear_1860.
  Pyruvate <=> Acetyl-CoA. Pyruvate + CoA + NAD+ <=> Acetyl-CoA + CO2 + NADH + H+ (R00209, EC 1.2.1.104). Catalysed by dihydrolipoyl dehydrogenase: Acear_0640.
  Pyruvate <=> Acetyl-CoA. 2 Reduced ferredoxin + Acetyl-CoA + CO2 + 2 H+ <=> 2 Oxidized ferredoxin + Pyruvate + CoA (R01196, EC 1.2.7.1, 1.2.7.11). Catalysed by pyruvate ferredoxin oxidoreductase alpha subunit: Acear_0036; pyruvate ferredoxin oxidoreductase beta subunit: Acear_0037; pyruvate ferredoxin oxidoreductase delta subunit: Acear_0035; pyruvate ferredoxin oxidoreductase gamma subunit: Acear_0034; 2-oxoglutarate/2-oxoacid ferredoxin oxidoreductase subunit alpha: Acear_0454; 2-oxoglutarate/2-oxoacid ferredoxin oxidoreductase subunit beta: Acear_0455.
  4-Coumarate <=> 4-Hydroxystyrene. 4-Coumarate <=> 4-Hydroxystyrene + CO2 (R02952, EC 4.1.1.102). Catalysed by flavin prenyltransferase: Acear_0511.
  L-Tyrosine <=> 3-(4-Hydroxyphenyl)pyruvate. L-Tyrosine + 2-Oxoglutarate <=> 3-(4-Hydroxyphenyl)pyruvate + L-Glutamate (R00734, EC 2.6.1.1, 2.6.1.9). Catalysed by aspartate aminotransferase: Acear_1878; histidinol-phosphate aminotransferase: Acear_1028, Acear_1211.
  Dimethylallyl diphosphate <=> tRNA containing 6-isopentenyladenosine. Dimethylallyl diphosphate + tRNA adenine <=> Diphosphate + tRNA containing 6-isopentenyladenosine (R01122, EC 2.5.1.75). Catalysed by tRNA dimethylallyltransferase: Acear_1158.
  Chorismate <=> 3-[(1-Carboxyvinyl)oxy]benzoate. Chorismate <=> 3-[(1-Carboxyvinyl)oxy]benzoate + H2O (R10666, EC 4.2.1.151). Catalysed by chorismate dehydratase: Acear_0508.
  3-[(1-Carboxyvinyl)oxy]benzoate <=> 6-Amino-6-deoxyfutalosine. S-Adenosyl-L-methionine + 3-[(1-Carboxyvinyl)oxy]benzoate + H2O <=> 6-Amino-6-deoxyfutalosine + L-Methionine + HCO3- (R10667, EC 2.5.1.120). Catalysed by aminodeoxyfutalosine synthase: Acear_0507.
  Dehypoxanthine futalosine <=> Cyclic dehypoxanthine futalosine. Dehypoxanthine futalosine + S-Adenosyl-L-methionine <=> Cyclic dehypoxanthine futalosine + 5'-Deoxyadenosine + L-Methionine (R08588, EC 1.21.98.1). Catalysed by cyclic dehypoxanthinyl futalosine synthase: Acear_0509.
  Menaquinone <=> Menaquinol. Menaquinone + H+ + NADH <=> Menaquinol + NAD+ (R02964, EC 1.6.5.2). Catalysed by NAD(P)H dehydrogenase (quinone): Acear_1244.
  Phylloquinol <=> Phylloquinone. Phylloquinone + NADH + H+ <=> Phylloquinol + NAD+ (R03816, EC 1.6.5.2). Catalysed by NAD(P)H dehydrogenase (quinone): Acear_1244.
  2-Oxoglutarate <=> Succinyl-CoA. 2 Reduced ferredoxin + Succinyl-CoA + CO2 + 2 H+ <=> 2 Oxidized ferredoxin + 2-Oxoglutarate + CoA (R01197, EC 1.2.7.11, 1.2.7.3). Catalysed by 2-oxoglutarate/2-oxoacid ferredoxin oxidoreductase subunit alpha: Acear_0454; 2-oxoglutarate/2-oxoacid ferredoxin oxidoreductase subunit beta: Acear_0455; 2-oxoglutarate ferredoxin oxidoreductase subunit delta: Acear_0453; 2-oxoglutarate ferredoxin oxidoreductase subunit gamma: Acear_0456.
  2-Oxoglutarate <=> Succinyl-CoA. 2-Oxoglutarate + CoA + NAD+ <=> Succinyl-CoA + CO2 + NADH + H+ (R08549, EC 1.2.1.105). Catalysed by dihydrolipoyl dehydrogenase: Acear_0640.
  L-Glutamate <=> 2-Oxoglutarate. 2 L-Glutamate + NADP+ <=> L-Glutamine + 2-Oxoglutarate + NADPH + H+ (R00114, EC 1.4.1.13). Catalysed by glutamate synthase (NADPH) small chain: Acear_0063.
  L-Glutamate <=> L-Glutamyl 5-phosphate. ATP + L-Glutamate <=> ADP + L-Glutamyl 5-phosphate (R00239, EC 2.7.2.11). Catalysed by glutamate 5-kinase: Acear_0573.
  L-Glutamate <=> N-Acetyl-L-glutamate. Acetyl-CoA + L-Glutamate <=> CoA + N-Acetyl-L-glutamate (R00259, EC 2.3.1.1). Catalysed by glutamate N-acetyltransferase / amino-acid N-acetyltransferase: N-acetylglutamate synthase (Acear_1551).
  N-Acetyl-L-glutamate <=> N-Acetyl-L-glutamate 5-phosphate. ATP + N-Acetyl-L-glutamate <=> ADP + N-Acetyl-L-glutamate 5-phosphate (R02649, EC 2.7.2.8). Catalysed by acetylglutamate kinase: Acear_1550.
  Uroporphyrinogen I <=> Coproporphyrinogen I. Uroporphyrinogen I <=> Coproporphyrinogen I + 4 CO2 (R04972, EC 4.1.1.37). Catalysed by uroporphyrinogen decarboxylase: Acear_0634, Acear_0946.
  3-Phospho-D-glycerate <=> 3-Phospho-D-glyceroyl phosphate. ATP + 3-Phospho-D-glycerate <=> ADP + 3-Phospho-D-glyceroyl phosphate (R01512, EC 2.7.2.3). Catalysed by phosphoglycerate kinase: Acear_0323.
  3-Phospho-D-glycerate <=> 3-Phosphonooxypyruvate. 3-Phospho-D-glycerate + NAD+ <=> 3-Phosphonooxypyruvate + NADH + H+ (R01513, EC 1.1.1.95). Catalysed by D-3-phosphoglycerate dehydrogenase / 2-oxoglutarate reductase: Acear_0027.
  L-Serine <=> Pyruvate. L-Serine <=> Pyruvate + Ammonia (R00220, EC 4.3.1.17). Catalysed by L-serine dehydratase: Acear_1196, Acear_1197.
  L-Cystathionine <=> L-Homocysteine. L-Cystathionine + H2O <=> L-Homocysteine + Ammonia + Pyruvate (R01286, EC 4.4.1.13). Catalysed by cysteine-S-conjugate beta-lyase: Acear_2286.
  L-Homocysteine <=> L-Methionine. 5-Methyltetrahydrofolate + L-Homocysteine <=> Tetrahydrofolate + L-Methionine (R00946, EC 2.1.1.13). Catalysed by 5-methyltetrahydrofolate--homocysteine methyltransferase: Acear_0445, Acear_1072, Acear_1220, Acear_1271.
  2-(2'-Methylthio)ethylmalic acid <=> 3-(2'-Methylthio)ethylmalic acid (R08620, EC 4.2.1.170). Catalysed by 3-isopropylmalate/(R)-2-methylmalate dehydratase large subunit: Acear_0209.
  2-Oxo-5-methylthiopentanoic acid <=> Homomethionine. 2-Oxo-5-methylthiopentanoic acid + L-Amino acid <=> Homomethionine + 2-Oxo acid (R08622, EC 2.6.1.-). Catalysed by branched-chain amino acid aminotransferase: Acear_1067, Acear_2307.
  D-Glycerate <=> 2-Phospho-D-glycerate. D-Glycerate + ATP <=> 2-Phospho-D-glycerate + ADP (R08572, EC 2.7.1.165). Catalysed by glycerate 2-kinase: Acear_0799.
  2-Phospho-D-glycerate <=> Phosphoenolpyruvate. 2-Phospho-D-glycerate <=> Phosphoenolpyruvate + H2O (R00658, EC 4.2.1.11). Catalysed by enolase 1/2/3: Acear_0326.
  2-Phospho-D-glycerate <=> 3-Phospho-D-glycerate (R01518, EC 5.4.2.12). Catalysed by 2,3-bisphosphoglycerate-independent phosphoglycerate mutase: Acear_0325.
  Ammonia <=> L-Glutamine. L-Glutamine + H2O <=> L-Glutamate + Ammonia (R00256, EC 3.5.1.2, 6.3.5.5). Catalysed by carbamoyl-phosphate synthase large subunit: Acear_0899, Acear_1534; carbamoyl-phosphate synthase small subunit: Acear_0898, Acear_1535; phosphoribosylformylglycinamidine synthase subunit PurQ / glutaminase: Acear_2315.
  L-Proline <=> (S)-1-Pyrroline-5-carboxylate. L-Proline + NAD+ <=> (S)-1-Pyrroline-5-carboxylate + NADH + H+ (R01248, EC 1.5.1.2). Catalysed by pyrroline-5-carboxylate reductase: Acear_0877.
  L-Proline <=> (S)-1-Pyrroline-5-carboxylate. L-Proline + NADP+ <=> (S)-1-Pyrroline-5-carboxylate + NADPH + H+ (R01251, EC 1.5.1.2). Catalysed by pyrroline-5-carboxylate reductase: Acear_0877.
  Links Glycerol and Glycerone. Glycerol + NAD+ <=> Glycerone + NADH + H+ (R01034, EC 1.1.1.6). Catalysed by glycerol dehydrogenase: Acear_0809.
  Phosphatidate <=> CDP-diacylglycerol. CTP + Phosphatidate <=> Diphosphate + CDP-diacylglycerol (R01799, EC 2.7.7.41). Catalysed by phosphatidate cytidylyltransferase: Acear_1607.
  Phosphatidate <=> 1-Acyl-sn-glycerol 3-phosphate. Phosphatidate + CoA <=> 1-Acyl-sn-glycerol 3-phosphate + Acyl-CoA (R02241, EC 2.3.1.51). Catalysed by 1-acyl-sn-glycerol-3-phosphate acyltransferase: Acear_1033.
  ADP <=> ATP. ATP + NDP <=> ADP + Nucleoside triphosphate (R00331, EC 2.7.4.6). Catalysed by nucleoside-diphosphate kinase: Acear_1463.
  L-Glutamate 5-semialdehyde <=> L-Glutamyl 5-phosphate. L-Glutamate 5-semialdehyde + Orthophosphate + NADP+ <=> L-Glutamyl 5-phosphate + NADPH + H+ (R03313, EC 1.2.1.41). Catalysed by glutamate-5-semialdehyde dehydrogenase: Acear_0574.
  N-Acetyl-L-glutamate 5-semialdehyde <=> N-Acetyl-L-glutamate 5-phosphate. N-Acetyl-L-glutamate 5-semialdehyde + Orthophosphate + NADP+ <=> N-Acetyl-L-glutamate 5-phosphate + NADPH + H+ (R03443, EC 1.2.1.38). Catalysed by N-acetyl-gamma-glutamyl-phosphate reductase: Acear_1552.
  sn-Glycerol 3-phosphate <=> Glycerone phosphate. sn-Glycerol 3-phosphate + NAD+ <=> Glycerone phosphate + NADH + H+ (R00842, EC 1.1.1.94). Catalysed by glycerol-3-phosphate dehydrogenase (NAD(P)+): Acear_1047.
  sn-Glycerol 3-phosphate <=> Glycerone phosphate. sn-Glycerol 3-phosphate + NADP+ <=> Glycerone phosphate + NADPH + H+ (R00844, EC 1.1.1.94). Catalysed by glycerol-3-phosphate dehydrogenase (NAD(P)+): Acear_1047.
  sn-Glycerol 3-phosphate <=> 1-Acyl-sn-glycerol 3-phosphate. Acyl phosphate + sn-Glycerol 3-phosphate <=> 1-Acyl-sn-glycerol 3-phosphate + Orthophosphate (R12241, EC 2.3.1.275). Catalysed by acyl phosphate:glycerol-3-phosphate acyltransferase: Acear_1046.
  D-Ribulose 5-phosphate <=> D-Xylulose 5-phosphate (R01529, EC 5.1.3.1). Catalysed by ribulose-phosphate 3-epimerase: Acear_1432.
  2-Polyprenyl-6-methoxy-1,4-benzoquinone <=> 2-Polyprenyl-3-methyl-6-methoxy-1,4-benzoquinone. 2-Polyprenyl-6-methoxy-1,4-benzoquinone + S-Adenosyl-L-methionine <=> 2-Polyprenyl-3-methyl-6-methoxy-1,4-benzoquinone + S-Adenosyl-L-homocysteine (R08774). Catalysed by demethylmenaquinone methyltransferase / 2-methoxy-6-polyprenyl-1,4-benzoquinol methylase: Acear_0539.
  D-Fructose 6-phosphate <=> D-Fructose 1,6-bisphosphate. ATP + D-Fructose 6-phosphate <=> ADP + D-Fructose 1,6-bisphosphate (R00756, EC 2.7.1.11). Catalysed by 6-phosphofructokinase 1: Acear_1861.
  D-Fructose 1,6-bisphosphate <=> Glycerone phosphate + D-Glyceraldehyde 3-phosphate (R01068, EC 4.1.2.13). Catalysed by fructose-bisphosphate aldolase, class II: Acear_2239.
  D-Glyceraldehyde 3-phosphate <=> Glycerone phosphate (R01015, EC 5.3.1.1). Catalysed by triosephosphate isomerase (TIM): Acear_0324.
  D-Glyceraldehyde 3-phosphate <=> 3-Phospho-D-glyceroyl phosphate. D-Glyceraldehyde 3-phosphate + Orthophosphate + NAD+ <=> 3-Phospho-D-glyceroyl phosphate + NADH + H+ (R01061, EC 1.2.1.12). Catalysed by glyceraldehyde 3-phosphate dehydrogenase (phosphorylating): Acear_0322.
  D-Glyceraldehyde 3-phosphate + D-Fructose 6-phosphate <=> D-Erythrose 4-phosphate + D-Xylulose 5-phosphate. D-Fructose 6-phosphate + D-Glyceraldehyde 3-phosphate <=> D-Erythrose 4-phosphate + D-Xylulose 5-phosphate (R01067, EC 2.2.1.1). Catalysed by transketolase: Acear_0283, Acear_0284.
  D-Glyceraldehyde 3-phosphate + Sedoheptulose 7-phosphate <=> D-Xylulose 5-phosphate + D-Ribose 5-phosphate. Sedoheptulose 7-phosphate + D-Glyceraldehyde 3-phosphate <=> D-Ribose 5-phosphate + D-Xylulose 5-phosphate (R01641, EC 2.2.1.1). Catalysed by transketolase: Acear_0283, Acear_0284.
  D-Ribose 5-phosphate <=> 5-Phospho-alpha-D-ribose 1-diphosphate. ATP + D-Ribose 5-phosphate <=> AMP + 5-Phospho-alpha-D-ribose 1-diphosphate (R01049, EC 2.7.6.1). Catalysed by ribose-phosphate pyrophosphokinase: Acear_0088.
  D-Ribose 5-phosphate <=> D-Ribulose 5-phosphate (R01056, EC 5.3.1.6). Catalysed by ribose 5-phosphate isomerase B: Acear_2231.
  D-Glyceraldehyde 3-phosphate + Sedoheptulose 7-phosphate <=> D-Erythrose 4-phosphate + D-Fructose 6-phosphate. Sedoheptulose 7-phosphate + D-Glyceraldehyde 3-phosphate <=> D-Erythrose 4-phosphate + D-Fructose 6-phosphate (R08575, EC 2.2.1.2). Catalysed by transaldolase: Acear_0056.
  D-Fructose 6-phosphate <=> D-Fructose 1,6-bisphosphate. D-Fructose 1,6-bisphosphate + H2O <=> D-Fructose 6-phosphate + Orthophosphate (R00762, EC 3.1.3.11). Catalysed by fructose-1,6-bisphosphatase II: Acear_0687.
  L-2-Aminoadipate <=> 2-Oxoadipate. L-2-Aminoadipate + 2-Oxoglutarate <=> 2-Oxoadipate + L-Glutamate (R01939, EC 2.6.1.39). Catalysed by 2-aminoadipate transaminase: Acear_0201.
  2-Oxoadipate <=> Glutaryl-CoA. 2-Oxoadipate + CoA + NAD+ <=> Glutaryl-CoA + CO2 + NADH + H+ (R01933, EC 1.2.1.-). Catalysed by dihydrolipoyl dehydrogenase: Acear_0640.
  Indole <=> L-Tryptophan. L-Serine + Indole <=> L-Tryptophan + H2O (R00674, EC 4.2.1.20). Catalysed by tryptophan synthase alpha chain: Acear_1865; tryptophan synthase beta chain: Acear_1866.
  L-Arginine <=> Urea + L-Ornithine. L-Arginine + H2O <=> L-Ornithine + Urea (R00551, EC 3.5.3.1). Catalysed by arginase: Acear_0197.
  Prephenate <=> 3-(4-Hydroxyphenyl)pyruvate. Prephenate + NAD+ <=> 3-(4-Hydroxyphenyl)pyruvate + CO2 + NADH + H+ (R01728, EC 1.3.1.12). Catalysed by prephenate dehydrogenase: Acear_1030.
  Isocitrate <=> 2-Oxoglutarate. Isocitrate + NAD+ <=> 2-Oxoglutarate + CO2 + NADH + H+ (R00709, EC 1.1.1.41). Catalysed by isocitrate dehydrogenase (NAD+): Acear_2053.
  (S)-Malate <=> Fumarate. (S)-Malate <=> Fumarate + H2O (R01082, EC 4.2.1.2). Catalysed by fumarate hydratase subunit alpha: Acear_0484, Acear_0520; fumarate hydratase subunit beta: Acear_0485, Acear_0521.
  D-Glucose 1-phosphate <=> alpha-D-Glucose 6-phosphate (R00959, EC 5.4.2.2). Catalysed by phosphoglucomutase: Acear_2143.
  alpha-D-Glucose 6-phosphate <=> beta-D-Glucose 6-phosphate (R02739, EC 5.3.1.9). Catalysed by glucose-6-phosphate isomerase: Acear_1816.
  alpha-D-Glucose 6-phosphate <=> beta-D-Fructose 6-phosphate (R02740, EC 5.3.1.9). Catalysed by glucose-6-phosphate isomerase: Acear_1816.
  alpha-D-Glucose 6-phosphate <=> D-Fructose 6-phosphate (R13199, EC 5.3.1.9). Catalysed by glucose-6-phosphate isomerase: Acear_1816.
  D-Glucose 1-phosphate <=> D-Glucose 6-phosphate (R08639, EC 5.4.2.2). Catalysed by phosphoglucomutase: Acear_2143.
  D-Glucose 6-phosphate <=> D-Glucose. ATP + D-Glucose <=> ADP + D-Glucose 6-phosphate (R00299, EC 2.7.1.2). Catalysed by glucokinase: Acear_0306.
  D-Glucose 6-phosphate <=> D-Fructose 6-phosphate (R00771, EC 5.3.1.9). Catalysed by glucose-6-phosphate isomerase: Acear_1816.
  1D-myo-Inositol 3-phosphate <=> myo-Inositol. 1D-myo-Inositol 3-phosphate + H2O <=> myo-Inositol + Orthophosphate (R01187, EC 3.1.3.25). Catalysed by myo-inositol-1(or 4)-monophosphatase: Acear_1399.
  Starch <=> D-Glucose 1-phosphate. Starch + Orthophosphate <=> Amylose + D-Glucose 1-phosphate (R02111, EC 2.4.1.1). Catalysed by glycogen phosphorylase: Acear_1084, Acear_1105; 4-alpha-glucanotransferase: Acear_0829.
  Starch <=> Maltose + Dextrin. Starch <=> Dextrin + Maltose (R02112, EC 3.2.1.133). Catalysed by cyclomaltodextrinase / maltogenic alpha-amylase / neopullulanase: Acear_0828.
  Maltodextrin <=> Maltose. Maltodextrin + H2O <=> Maltose (R11262, EC 3.2.1.133). Catalysed by cyclomaltodextrinase / maltogenic alpha-amylase / neopullulanase: Acear_0828.
  L-Homoserine <=> O-Succinyl-L-homoserine. Succinyl-CoA + L-Homoserine <=> CoA + O-Succinyl-L-homoserine (R01777, EC 2.3.1.46). Catalysed by homoserine O-acetyltransferase/O-succinyltransferase: Acear_1147.
  Aminofructose 6-phosphate <=> Iminoerythrose 4-phosphate. Aminofructose 6-phosphate + D-Ribose 5-phosphate <=> Iminoerythrose 4-phosphate + Sedoheptulose 7-phosphate (R06590, EC 2.2.1.1). Catalysed by transketolase: Acear_0283, Acear_0284.
  AMP <=> ADP. ATP + AMP <=> 2 ADP (R00127, EC 2.7.4.3). Catalysed by adenylate kinase: Acear_0182.
  IMP <=> 1-(5'-Phosphoribosyl)-5-formamido-4-imidazolecarboxamide. IMP + H2O <=> 1-(5'-Phosphoribosyl)-5-formamido-4-imidazolecarboxamide (R01127, EC 3.5.4.10). Catalysed by phosphoribosylaminoimidazolecarboxamide formyltransferase / IMP cyclohydrolase: Acear_2310.
  IMP <=> Xanthosine 5'-phosphate. IMP + NAD+ + H2O <=> Xanthosine 5'-phosphate + NADH + H+ (R01130, EC 1.1.1.205). Catalysed by IMP dehydrogenase: Acear_0041.
  Xanthosine 5'-phosphate <=> Xanthine. Xanthosine 5'-phosphate + Diphosphate <=> Xanthine + 5-Phospho-alpha-D-ribose 1-diphosphate (R02142, EC 2.4.2.8). Catalysed by hypoxanthine phosphoribosyltransferase: Acear_0110.
  Xanthosine 5'-phosphate <=> Xanthosine. Xanthosine 5'-phosphate + H2O <=> Xanthosine + Orthophosphate (R02719, EC 3.1.3.5). Catalysed by 5'/3'-nucleotidase: 5'-nucleotidase (Acear_1557).
  Xanthosine <=> Xanthine. Xanthosine + Orthophosphate <=> Xanthine + alpha-D-Ribose 1-phosphate (R02297, EC 2.4.2.1). Catalysed by purine-nucleoside phosphorylase: Acear_1710.
  L-Asparagine <=> L-Aspartate. L-Asparagine + H2O <=> L-Aspartate + Ammonia (R00485, EC 3.5.1.1). Catalysed by L-asparaginase: Acear_0516.
  Sulfate <=> Adenylyl sulfate. ATP + Sulfate <=> Diphosphate + Adenylyl sulfate (R00529, EC 2.7.7.4). Catalysed by bifunctional enzyme CysN/CysC: Acear_1950, Acear_2132; sulfate adenylyltransferase subunit 2: Acear_1951, Acear_2135.
  L-Asparagine <=> L-Aspartate. ATP + L-Aspartate + L-Glutamine + H2O <=> AMP + Diphosphate + L-Asparagine + L-Glutamate (R00578, EC 6.3.5.4). Catalysed by asparagine synthase (glutamine-hydrolysing): Acear_1834.
  (S)-Lactate <=> Pyruvate. (S)-Lactate + NAD+ <=> Pyruvate + NADH + H+ (R00703, EC 1.1.1.27). Catalysed by L-lactate dehydrogenase: Acear_0295.
  Ethanol <=> Acetaldehyde. Ethanol + NAD+ <=> Acetaldehyde + NADH + H+ (R00754, EC 1.1.1.1). Catalysed by acetaldehyde dehydrogenase / alcohol dehydrogenase: alcohol dehydrogenase AdhE (Acear_1963); alcohol dehydrogenase: Acear_0980.
  5-Phosphoribosylamine <=> 5-Phospho-alpha-D-ribose 1-diphosphate. 5-Phosphoribosylamine + Diphosphate + L-Glutamate <=> L-Glutamine + 5-Phospho-alpha-D-ribose 1-diphosphate + H2O (R01072, EC 2.4.2.14). Catalysed by amidophosphoribosyltransferase: Acear_2313.
  L-Leucine <=> 4-Methyl-2-oxopentanoate. L-Leucine + 2-Oxoglutarate <=> 4-Methyl-2-oxopentanoate + L-Glutamate (R01090, EC 2.6.1.42). Catalysed by branched-chain amino acid aminotransferase: Acear_1067, Acear_2307.
  beta-D-Glucose <=> beta-D-Glucose 6-phosphate. ATP + beta-D-Glucose <=> ADP + beta-D-Glucose 6-phosphate (R01600, EC 2.7.1.2). Catalysed by glucokinase: Acear_0306.
  Apo-[acyl-carrier protein] <=> Acyl-carrier protein. CoA + Apo-[acyl-carrier protein] <=> Adenosine 3',5'-bisphosphate + Acyl-carrier protein (R01625, EC 2.7.8.7). Catalysed by holo-[acyl-carrier protein] synthase: Acear_2102.
  alpha-D-Glucose <=> alpha-D-Glucose 6-phosphate. ATP + alpha-D-Glucose <=> ADP + alpha-D-Glucose 6-phosphate (R01786, EC 2.7.1.2). Catalysed by glucokinase: Acear_0306.
  N-Acetylornithine <=> N-Acetyl-L-glutamate 5-semialdehyde. N-Acetylornithine + 2-Oxoglutarate <=> N-Acetyl-L-glutamate 5-semialdehyde + L-Glutamate (R02283, EC 2.6.1.11). Catalysed by acetylornithine/N-succinyldiaminopimelate aminotransferase: Acear_1549.
  5-Phosphoribosylamine <=> 5'-Phosphoribosylglycinamide. ATP + 5-Phosphoribosylamine + Glycine <=> ADP + Orthophosphate + 5'-Phosphoribosylglycinamide (R04144, EC 6.3.4.13). Catalysed by phosphoribosylamine---glycine ligase: Acear_2322.
  5'-Phosphoribosylglycinamide <=> 5'-Phosphoribosyl-N-formylglycinamide. 10-Formyltetrahydrofolate + 5'-Phosphoribosylglycinamide <=> Tetrahydrofolate + 5'-Phosphoribosyl-N-formylglycinamide (R04325, EC 2.1.2.2). Catalysed by phosphoribosylglycinamide formyltransferase 1: Acear_2311.
  5'-Phosphoribosyl-N-formylglycinamide <=> 2-(Formamido)-N1-(5'-phosphoribosyl)acetamidine. ATP + 5'-Phosphoribosyl-N-formylglycinamide + L-Glutamine + H2O <=> ADP + Orthophosphate + 2-(Formamido)-N1-(5'-phosphoribosyl)acetamidine + L-Glutamate (R04463, EC 6.3.5.3). Catalysed by phosphoribosylformylglycinamidine synthase subunit PurS: Acear_2316; phosphoribosylformylglycinamidine synthase subunit PurQ / glutaminase: Acear_2315; phosphoribosylformylglycinamidine synthase subunit PurL: Acear_2314.
  2-(Formamido)-N1-(5'-phosphoribosyl)acetamidine <=> Aminoimidazole ribotide. ATP + 2-(Formamido)-N1-(5'-phosphoribosyl)acetamidine <=> ADP + Orthophosphate + Aminoimidazole ribotide (R04208, EC 6.3.3.1). Catalysed by phosphoribosylformylglycinamidine cyclo-ligase: Acear_2312.
  Aminoimidazole ribotide <=> 5-Carboxyamino-1-(5-phospho-D-ribosyl)imidazole. ATP + Aminoimidazole ribotide + HCO3- <=> ADP + Orthophosphate + 5-Carboxyamino-1-(5-phospho-D-ribosyl)imidazole (R07404, EC 6.3.4.18). Catalysed by 5-(carboxyamino)imidazole ribonucleotide synthase: Acear_2321.
  5-Carboxyamino-1-(5-phospho-D-ribosyl)imidazole <=> 1-(5-Phospho-D-ribosyl)-5-amino-4-imidazolecarboxylate (R07405, EC 5.4.99.18). Catalysed by 5-(carboxyamino)imidazole ribonucleotide mutase: Acear_2320.
  1-(5-Phospho-D-ribosyl)-5-amino-4-imidazolecarboxylate <=> 1-(5'-Phosphoribosyl)-5-amino-4-(N-succinocarboxamide)-imidazole. ATP + 1-(5-Phospho-D-ribosyl)-5-amino-4-imidazolecarboxylate + L-Aspartate <=> ADP + Orthophosphate + 1-(5'-Phosphoribosyl)-5-amino-4-(N-succinocarboxamide)-imidazole (R04591, EC 6.3.2.6). Catalysed by phosphoribosylaminoimidazole-succinocarboxamide synthase: Acear_2317.
  1-(5'-Phosphoribosyl)-5-amino-4-(N-succinocarboxamide)-imidazole <=> 1-(5'-Phosphoribosyl)-5-amino-4-imidazolecarboxamide. 1-(5'-Phosphoribosyl)-5-amino-4-(N-succinocarboxamide)-imidazole <=> Fumarate + 1-(5'-Phosphoribosyl)-5-amino-4-imidazolecarboxamide (R04559, EC 4.3.2.2). Catalysed by adenylosuccinate lyase: Acear_2318, Acear_2324.
  1-(5'-Phosphoribosyl)-5-amino-4-imidazolecarboxamide <=> 1-(5'-Phosphoribosyl)-5-formamido-4-imidazolecarboxamide. 10-Formyltetrahydrofolate + 1-(5'-Phosphoribosyl)-5-amino-4-imidazolecarboxamide <=> Tetrahydrofolate + 1-(5'-Phosphoribosyl)-5-formamido-4-imidazolecarboxamide (R04560, EC 2.1.2.3). Catalysed by phosphoribosylaminoimidazolecarboxamide formyltransferase / IMP cyclohydrolase: Acear_2310.
  2-Octaprenyl-6-methoxy-1,4-benzoquinone <=> 2-Octaprenyl-3-methyl-6-methoxy-1,4-benzoquinone. 2-Octaprenyl-6-methoxy-1,4-benzoquinone + S-Adenosyl-L-methionine <=> 2-Octaprenyl-3-methyl-6-methoxy-1,4-benzoquinone + S-Adenosyl-L-homocysteine (R04990). Catalysed by demethylmenaquinone methyltransferase / 2-methoxy-6-polyprenyl-1,4-benzoquinol methylase: Acear_0539.
  UDP-glucose <=> D-Glucose 1-phosphate. UTP + D-Glucose 1-phosphate <=> Diphosphate + UDP-glucose (R00289, EC 2.7.7.9). Catalysed by UTP--glucose-1-phosphate uridylyltransferase: Acear_2108.
  Enzyme N6-(dihydrolipoyl)lysine + NAD+ <=> Enzyme N6-(lipoyl)lysine + NADH + H+ (R07618, EC 1.8.1.4). Catalysed by dihydrolipoyl dehydrogenase: Acear_0640.

## Other genes on the map
  Acear_0688: pyruvate phosphate dikinase [K01006; EC 2.7.9.1]
  Acear_1012: phosphate:acyl-(acyl carrier protein) acyltransferase [K03621; EC 2.3.1.274]

## Modules complete in this genome
  Lysine biosynthesis, DAP aminotransferase pathway, aspartate => lysine (M00527)
  Valine/isoleucine biosynthesis, pyruvate => valine / 2-oxobutanoate => isoleucine (M00019)
  Cysteine biosynthesis, serine => cysteine (M00021)
  Shikimate pathway, phosphoenolpyruvate + erythrose-4P => chorismate (M00022)
  Histidine biosynthesis, PRPP => histidine (M00026)
  Threonine biosynthesis, aspartate => homoserine => threonine (M00018)
  Leucine biosynthesis, 2-oxoisovalerate => 2-oxoisocaproate (M00432)
